Gut microbiome atlas model msp_0244: Pyrimidine metabolism
Organism: [Ruminococcus] sp. CAG:60 / Blautia sp. 2789STDY5608836 (metagenomic species pangenome msp_0244)
44 reactions.
The model file names no subsystems; reactions are grouped by the subsystem or pathway that their identifiers have in BiGG, VMH, KEGG or MetaCyc, so a group may be only a fragment of its pathway.

1. UDPglucose pyrophosphohydrolase (rxn00212), EC 3.6.1.8, 3.6.1.9, 3.6.1.45
   H2O + UDP-glucose -> Glucose-1-phosphate + UMP  (cytosol)

2. ATP:nucleoside-phosphate phosphotransferase (rxn00119), EC 2.7.4.4, 2.7.4.14, 2.7.4.22, 2.7.4.-
   ATP + UMP <-> ADP + UDP  (cytosol)

3. Uridine 5'-monophosphate phosphohydrolase (rxn00708), EC 3.1.3.5, 3.1.3.5
   H2O + UMP -> Phosphate + H+ + Uridine  (cytosol)

4. ATP:uridine 5'-phosphotransferase (rxn00709), EC 2.7.1.48
   ATP + Uridine -> ADP + UMP  (cytosol)

5. Orotidine-5'-phosphate carboxy-lyase (rxn00710), EC 4.1.1.23
   H+ + Orotidylic acid <-> CO2 + UMP  (cytosol)

6. UTP:uridine 5'-phosphotransferase (rxn00712), EC 2.7.1.48
   UTP + Uridine -> UDP + UMP  (cytosol)

7. GTP:uridine 5'-phosphotransferase (rxn00713), EC 2.7.1.48
   GTP + Uridine -> GDP + UMP  (cytosol)

8. ITP:uridine 5'-phosphotransferase (rxn00715), EC 2.7.1.48
   ITP + Uridine -> IDP + UMP  (cytosol)

9. Uridine:orthophosphate ribosyltransferase (rxn01366), EC 2.4.2.2, 2.4.2.3
   Phosphate + H+ + Uridine <-> Uracil + Ribose 1-phosphate  (cytosol)

10. UMP:pyrophosphate phosphoribosyltransferase (rxn00711), EC 2.4.2.9
   Uracil + PRPP -> PPi + UMP  (cytosol)

11. deoxyuridine:orthophosphate 2-deoxy-D-ribosyltransferase (rxn01799), EC 2.4.2.1, 2.4.2.4, 2.4.2.23, 2.4.2.2
   Phosphate + H+ + Deoxyuridine <-> Uracil + deoxyribose-1-phosphate  (cytosol)

12. dGTP:uridine 5'-phosphotransferase (rxn01370), EC 2.7.1.48
   dGTP + Uridine -> UMP + dGDP  (cytosol)

13. dUTP:uridine 5'-phosphotransferase (rxn01679), EC 2.7.1.48
   Uridine + dUTP -> UMP + dUDP  (cytosol)

14. Cytidine-5'-monophosphate phosphoribo(deoxyribo)hydrolase (rxn00362), EC 3.2.2.10
   H2O + CMP <-> ribose-5-phosphate + Cytosine  (cytosol)

15. Cytidine-5'-monophosphate phosphohydrolase (rxn00363), EC 3.1.3.5, 3.1.3.5
   H2O + CMP -> Phosphate + H+ + Cytidine  (cytosol)

16. ATP:cytidine 5'-phosphotransferase (rxn00365), EC 2.7.1.48
   ATP + Cytidine -> ADP + CMP  (cytosol)

17. UTP:cytidine 5'-phosphotransferase (rxn00368), EC 2.7.1.48
   UTP + Cytidine -> UDP + CMP  (cytosol)

18. GTP:cytidine 5'-phosphotransferase (rxn00369), EC 2.7.1.48
   GTP + Cytidine -> GDP + CMP  (cytosol)

19. ITP:cytidine 5'-phosphotransferase (rxn00707), EC 2.7.1.48
   ITP + Cytidine -> CMP + IDP  (cytosol)

20. Cytidine aminohydrolase (rxn01368), EC 3.5.4.5
   H2O + H+ + Cytidine -> NH3 + Uridine  (cytosol)

21. dGTP:cytidine 5'-phosphotransferase (rxn01510), EC 2.7.1.48
   dGTP + Cytidine -> CMP + dGDP  (cytosol)

22. dUTP:cytidine 5'-phosphotransferase (rxn01706), EC 2.7.1.48
   dUTP + Cytidine -> CMP + dUDP  (cytosol)

23. ATP:CMP phosphotransferase (rxn00364), EC 2.7.4.14
   ATP + CMP <-> ADP + CDP  (cytosol)

24. Carbon-dioxide:L-glutamine amido-ligase (ADP-forming, (rxn00414), EC 6.3.5.5
   H2O + 2 ATP + L-Glutamine + H2CO3 -> 2 ADP + Phosphate + L-Glutamate + H+ + Carbamoylphosphate  (cytosol)

25. Carbamoyl-phosphate:L-aspartate carbamoyltransferase (rxn01018), EC 2.1.3.2
   L-Aspartate + Carbamoylphosphate -> Phosphate + 2 H+ + N-Carbamoyl-L-aspartate  (cytosol)

26. (S)-Dihydroorotate amidohydrolase (rxn01465), EC 3.5.2.3
   H2O + S-Dihydroorotate <-> H+ + N-Carbamoyl-L-aspartate  (cytosol)

27. P1,P4-Bis(5'-nucleosyl)-tetraphosphate nucleotidohydrolase (rxn00714), EC 3.6.1.17
   H2O + UppppU -> UTP + UMP  (cytosol)

28. UTP:ammonia ligase(ADP-forming) (rxn00410), EC 6.3.4.2
   ATP + NH3 + UTP <-> ADP + Phosphate + CTP + 2 H+  (cytosol)

29. CTP pyrophosphohydrolase (rxn00367), EC 3.6.1.8
   H2O + CTP -> PPi + CMP  (cytosol)

30. CTP aminohydrolase (rxn00407), EC 3.5.4.13
   H2O + CTP + H+ -> NH3 + UTP  (cytosol)

31. UTP:ammonia ligase(ADP-forming) (rxn00412), EC 6.3.4.2
   H2O + ATP + L-Glutamine + UTP -> ADP + Phosphate + L-Glutamate + CTP + 2 H+  (cytosol)

32. Uridine triphosphate pyrophosphohydrolase (rxn00463), EC 3.6.1.8, 3.6.1.19
   H2O + UTP -> PPi + UMP  (cytosol)

33. Ribonucleotide reductase: UTP (rxn05236), EC 1.17.4.2
   UTP + trdrd -> H2O + dUTP + trdox  (cytosol)

34. dUTP nucleotidohydrolase (rxn01519), EC 3.6.1.19, 3.6.1.23
   H2O + dUTP -> PPi + dUMP  (cytosol)

35. 5'-nucleotidase (dUMP) (rxn01521), EC 3.1.3.5, 3.1.3.5
   H2O + dUMP -> Phosphate + H+ + Deoxyuridine  (cytosol)

36. ATP:deoxyuridine 5'-phosphotransferase (rxn01518), EC 2.7.1.21
   ATP + Deoxyuridine -> ADP + dUMP  (cytosol)

37. (S)-Dihydroorotate:(acceptor) oxidoreductase (rxn01361), EC 1.3.1.14, 1.3.99.11, 1.3.3.2
   NADH + H+ + Orotate -> NAD + S-Dihydroorotate  (cytosol)

38. Orotidine-5'-phosphate:pyrophosphate phosphoribosyltransferase (rxn01362), EC 2.4.2.10
   PRPP + Orotate -> PPi + Orotidylic acid  (cytosol)

39. ATP:dTMP phosphotransferase (rxn01513), EC 2.7.4.12, 2.7.4.9
   ATP + dTMP <-> ADP + dTDP  (cytosol)

40. 5,6-Dihydrouracil amidohydrolase (rxn01626), EC 3.5.2.2
   H2O + Hydrouracil -> H+ + 3-Ureidopropanoate  (cytosol)

41. Deoxycytidine aminohydrolase (rxn01800), EC 3.5.4.14, 3.5.4.5
   H2O + H+ + Deoxycytidine -> NH3 + Deoxyuridine  (cytosol)

42. 5,6-Dihydrothymine amidohydrolase (rxn02190), EC 3.5.2.2
   H2O + Dihydrothymine -> H+ + 3-Ureidoisobutyrate  (cytosol)

43. ATP:pseudouridine 5'-phosphotransferase (rxn02375), EC 2.7.1.83
   ATP + Pseudouridine -> ADP + Pseudouridine 5'-phosphate  (cytosol)

44. TRDR (rxn05289), EC 1.6.4.5, 1.8.1.9
   NADP + trdrd -> NADPH + H+ + trdox  (cytosol)